One subsystem of bin_7_acI-B2_SEED_model (celawson87/reverseEcology), a genome-scale metabolic model of an organism or community that the file does not name: 11 reactions and 20 genes.
The model file names no subsystems; reactions are grouped by the subsystem or pathway that their identifiers have in BiGG, VMH, KEGG or MetaCyc, so a group may be only a fragment of its pathway.

reaction | equation | compartment | EC | gene rule | PMID
L-1-Pyrroline-5-carboxylate:NAD+ oxidoreductase | 2 H2O + NAD + 1-Pyrroline-5-carboxylate <=> H+ + NADH + L-Glutamate | cytosol_0 | 1.5.1.12 | kb|g.261695.CDS.577 or kb|g.261695.CDS.400 | -
L-Glutamate:ammonia ligase (ADP-forming) | ATP + NH3 + L-Glutamate => H+ + Phosphate + L-Glutamine + ADP | cytosol_0 | 6.3.1.2 | kb|g.261695.CDS.305 or kb|g.261695.CDS.1925 | -
L-Glutamine:D-fructose-6-phosphate aminotransferase (hexose | D-fructose-6-phosphate + L-Glutamine <=> L-Glutamate + D-Glucosamine phosphate | cytosol_0 | 2.6.1.16 | kb|g.261695.CDS.1295 | -
L-Aspartate:2-oxoglutarate aminotransferase | L-Aspartate + 2-Oxoglutarate <=> Oxaloacetate + L-Glutamate | cytosol_0 | 2.6.1.1 | kb|g.261695.CDS.1527 or kb|g.261695.CDS.16 or kb|g.261695.CDS.243 | -
L-Glutamate:NADP+ oxidoreductase (transaminating) | NADP + 2 L-Glutamate <=> H+ + 2-Oxoglutarate + L-Glutamine + NADPH | cytosol_0 | 1.4.1.13 | kb|g.261695.CDS.1578 and kb|g.261695.CDS.1577 | -
L-Glutamate:NADP+ oxidoreductase (deaminating) | NADP + H2O + L-Glutamate <=> H+ + NH3 + 2-Oxoglutarate + NADPH | cytosol_0 | 1.4.1.4 | kb|g.261695.CDS.329 | -
4-Aminobutanoate:2-oxoglutarate aminotransferase | GABA + 2-Oxoglutarate <=> 4-Oxobutanoate + L-Glutamate | cytosol_0 | 2.6.1.19 | kb|g.261695.CDS.1 or kb|g.261695.CDS.792 or kb|g.261695.CDS.494 or kb|g.261695.CDS.66 | -
L-Glutamate:NAD+ oxidoreductase (deaminating) | H2O + NAD + L-Glutamate <=> H+ + NH3 + NADH + 2-Oxoglutarate | cytosol_0 | 1.4.1.4 | kb|g.261695.CDS.329 | -
L-Citrulline:L-aspartate ligase (AMP-forming) | ATP + L-Aspartate + Citrulline <=> AMP + L-Argininosuccinate + PPi | cytosol_0 | 6.3.4.5 | kb|g.261695.CDS.44 or kb|g.261695.CDS.1146 | -
N-(L-Argininosuccinate) arginie-lyase | L-Argininosuccinate <=> Fumarate + L-Arginine | cytosol_0 | 4.3.2.1 | kb|g.261695.CDS.1630 | -
L-Alanine:NAD+ oxidoreductase (deaminating) | H2O + NAD + L-Alanine <=> H+ + Pyruvate + NH3 + NADH | cytosol_0 | 1.4.1.1 | kb|g.261695.CDS.1789 or kb|g.261695.CDS.428 | -

Genes: kb|g.261695.CDS.1630, kb|g.261695.CDS.577, kb|g.261695.CDS.400, kb|g.261695.CDS.305, kb|g.261695.CDS.1925, kb|g.261695.CDS.1295, kb|g.261695.CDS.1527, kb|g.261695.CDS.16, kb|g.261695.CDS.243, kb|g.261695.CDS.44, kb|g.261695.CDS.1146, kb|g.261695.CDS.1578, kb|g.261695.CDS.1577, kb|g.261695.CDS.329, kb|g.261695.CDS.1789, kb|g.261695.CDS.428, kb|g.261695.CDS.1, kb|g.261695.CDS.792, kb|g.261695.CDS.494, kb|g.261695.CDS.66

Subsystem: Alanine, aspartate and glutamate metabolism